ARA (lmarmiesse/TIMViz): starch degradation II
Organism: Arabidopsis thaliana
9 reactions and 23 genes.

- H2O + ATP + starch → AMP + 6-Phosphogluco-Amylopectins + pI in the cytosol. RXN-12203 (EC 2.7.9.4), encoded by PWD or SEX1.
- H2O + ATP + 6-Phosphogluco-Amylopectins → AMP + pI + 6-Phosphoglc-3-Phosphoglc-Amylopectins in the cytosol. RXN-12204 (EC 2.7.9.5), encoded by GQT-831 or PWD.
- H2O + 6-Phosphoglc-3-Phosphoglc-Amylopectins → an exposed unphosphorylated, unbranched malto-oligosaccharide tail on amylopectin + pI in the cytosol. RXN-12277, encoded by SEX4.
- H2O + an exposed unphosphorylated, unbranched malto-oligosaccharide tail on amylopectin → amylopectin + maltose in the cytosol. RXN-12278, encoded by BAM6 or BMY3 or BAM1 or GQT-1775 or BMY2 or GQT-1680 or BAM4 or BAM2 or BAM7 or BAM5 or GQT-1125 or CT-BMY.
- maltose + Linear-Malto-Oligosaccharides → H2O + Linear-Malto-Oligosaccharides in the cytosol. RXN-12384, encoded by BAM6 or BMY3 or BAM1 or GQT-1775 or BMY2 or GQT-1680 or BAM4 or BAM2 or BAM7 or BAM5 or GQT-1125 or CT-BMY.
- H2O + Branched-Unphos-Amylopectin-Tails → amylopectin + Linear-Malto-Oligosaccharides in the cytosol. RXN-12280 (EC 3.2.1.68), encoded by ISA1 or GQT-2134 or GQT-2133 or ISA3.
- H2O + 6-Phosphogluco-Amylopectins → an exposed unphosphorylated, unbranched malto-oligosaccharide tail on amylopectin + pI in the cytosol. RXN-12276, encoded by SEX4.
- H2O + an exposed unphosphorylated, unbranched malto-oligosaccharide tail on amylopectin → Branched-Unphos-Amylopectin-Tails + maltose in the cytosol. RXN-12279, encoded by BAM6 or BMY3 or BAM1 or GQT-1775 or BMY2 or GQT-1680 or BAM4 or BAM2 or BAM7 or BAM5 or GQT-1125 or CT-BMY.
- maltotriose + Glucans → (2R,3S,4R,5R)-2,3,4,5,6-pentahydroxyhexanal + Glucans in the cytosol. RXN-12391 (EC 2.4.1.25), encoded by DPE2 or GQT-938 or DPE1.